One subsystem of Path2Models BMID000000140366, a genome-scale metabolic model of Shewanella amazonensis (strain ATCC BAA-1098 / SB2B): 19 reactions and 23 genes.
The model assigns no subsystems; reactions are grouped by the KEGG pathway of their KEGG reaction, so a group may be only a fragment of its pathway. Arrows are two-way because the pipeline did not curate directions.

- 2-oxoglutarate + L-phenylalanine ⇌ keto-phenylpyruvate + L-glutamate in the intracellular. L-Phenylalanine:2-oxoglutarate aminotransferase (EC 2.6.1.1, 2.6.1.24, 2.6.1.42, 2.6.1.5, 2.6.1.57, 2.6.1.58, 2.6.1.60, 2.6.1.7, 2.6.1.9), encoded by Sama_1805 or Sama_1943 or Sama_1733 or MetaCyc_GH0T_1796_MONOMER or MetaCyc_GH0T_1871_MONOMER. KEGG R00694.
- CO(2) + (2-hydroxyphenyl)acetate ⇌ keto-phenylpyruvate + dioxygen in the intracellular. Phenylpyruvate:oxygen oxidoreductase (hydroxylating,decarboxylating) (EC 1.13.11.27), encoded by Sama_1568 or MetaCyc_GH0T_1622_MONOMER. KEGG R01372.
- 5,6,7,8-tetrahydrobiopterin + dioxygen + L-phenylalanine ⇌ H2O + D-erythro-7,8-dihydrobiopterin + L-tyrosine zwitterion in the intracellular. L-Phenylalanine,tetrahydrobiopterin:oxygen oxidoreductase (4-hydroxylating) (EC 1.14.16.1), encoded by Sama_2222. KEGG R01795.
- dioxygen + L-phenylalanine ⇌ CO(2) + 2-phenylacetamide in the intracellular. L-Phenylalanine:oxygen 2-oxidoreductase (decarboxylating) (EC 1.11.1.21, 1.11.1.7), encoded by Sama_0745 or Sama_3270. KEGG R00698.
- H(+) + H2O + 2-phenylacetamide ⇌ H(+) + NH4(+) + phenylacetate in the intracellular. 2-phenylacetamide amidohydrolase (EC 3.5.1.4), encoded by Sama_2522. KEGG R02540.
- H2O + D-phenylalanine zwitterion + an oxidized electron acceptor ⇌ NH4(+) + keto-phenylpyruvate + AH2 in the intracellular. D-phenylalanine:acceptor oxidoreductase (deaminating) (EC 1.4.99.1), encoded by Sama_1533. KEGG R01374.
- H2O + NAD(+) + L-phenylalanine ⇌ H(+) + NADH(2-) + NH4(+) + keto-phenylpyruvate in the intracellular. L-phenylalanine:NAD+ oxidoreductase (deaminating) (EC 1.4.1.20, 1.4.1.9), encoded by Sama_1733 or Sama_1805 or Sama_1943. KEGG R00688.
- H(+) + NADH(2-) + acetyl-CoA(4-) ⇌ CoA + acetaldehyde + NAD(+) in the intracellular. acetaldehyde:NAD+ oxidoreductase (CoA-acetylating) (EC 1.2.1.10), encoded by Sama_1693 or MetaCyc_GH0T_1755_MONOMER. KEGG R00228.
- H(+) + NADH(2-) + 3-oxoadipyl-CoA(5-) ⇌ 3-hydroxyadipyl-CoA + NAD(+) in the intracellular. (S)-3-hydroxyacyl-CoA:NAD+ oxidoreductase (EC 1.1.1.157, 1.1.1.35), encoded by Sama_0032 or Sama_2167 or MetaCyc_GH0T_32_MONOMER or MetaCyc_GH0T_2252_MONOMER. KEGG R06941.
- H2O + 2,3-didehydroadipoyl-CoA ⇌ 3-hydroxyadipyl-CoA in the intracellular. (3S)-3-hydroxyacyl-CoA hydro-lyase (EC 4.2.1.17), encoded by Sama_0032 or Sama_2167. KEGG R06942.
- H(+) + NADH(2-) + phenylacetaldehyde ⇌ 2-phenylethanol + NAD(+) in the intracellular. Phenylethylalcohol:NAD+ oxidoreductase (EC 1.1.1.1, 1.1.1.90), encoded by MetaCyc_GH0T_4_MONOMER or MetaCyc_GH0T_1755_MONOMER. KEGG R02611.
- H2O + dioxygen + L-phenylalanine ⇌ NH4(+) + keto-phenylpyruvate + hydrogen peroxide in the intracellular. L-Phenylalanine:oxygen oxidoreductase (deaminating) (EC 1.4.3.2), encoded by Sama_1733 or Sama_1805 or Sama_1943. KEGG R00689.
- pyruvate + L-phenylalanine ⇌ keto-phenylpyruvate + L-alanine zwitterion in the intracellular. L-phenylalanine:pyruvate aminotransferase (EC 2.6.1.58), encoded by Sama_1733 or Sama_1805 or Sama_1943. KEGG R00692.
- diphosphate(3-) + AMP + phenylacetyl-CoA(4-) ⇌ CoA + ATP + phenylacetate in the intracellular. Phenylacetate:CoA ligase (EC 6.2.1.-, 6.2.1.30), no gene assigned. KEGG R02539.
- H2O + 2-(1,2-epoxy-1,2-dihydrophenyl)acetyl-CoA + NADP(+) ⇌ H(+) + dioxygen + phenylacetyl-CoA(4-) + NADPH in the intracellular. phenylacetyl-CoA:oxygen oxidoreductase (1,2-epoxidizing) (EC 1.14.13.149), encoded by MetaCyc_GH0T_927_MONOMER. KEGG R09838.
- CoA + 3-oxoadipyl-CoA(5-) ⇌ acetyl-CoA(4-) + succinyl-CoA(5-) in the intracellular. Succinyl-CoA:acetyl-CoA C-acyltransferase (EC 2.3.1.-, 2.3.1.16, 2.3.1.174), encoded by Sama_0031 or Sama_2168. KEGG R00829.
- H2O + oxepin-CoA ⇌ 3-oxo-5,6-dehydrosuberyl-CoA semialdehyde in the intracellular. 2-oxepin-2(3H)-ylideneacetyl-CoA hydrolyase (EC 3.7.1.16), no gene assigned. KEGG R09836.
- H2O + 3-oxo-5,6-dehydrosuberyl-CoA semialdehyde + NADP(+) ⇌ 2 H(+) + 3-oxo-5,6-dehydrosuberyl-CoA + NADPH in the intracellular. 3-oxo-5,6-dehydrosuberyl-CoA semialdehyde:NADP+ oxidoreductase (EC 1.17.1.7), no gene assigned. KEGG R09820.
- oxepin-CoA ⇌ 2-(1,2-epoxy-1,2-dihydrophenyl)acetyl-CoA in the intracellular. 2-(1,2-epoxy-1,2-dihydrophenyl)acetyl-CoA isomerase (EC 5.3.3.18), encoded by MetaCyc_GH0T_3172_MONOMER. KEGG R09837.

Genes: Sama_1568, MetaCyc_GH0T_1622_MONOMER, Sama_1805, Sama_1943, Sama_1733, MetaCyc_GH0T_1796_MONOMER, MetaCyc_GH0T_1871_MONOMER, Sama_1533, Sama_2522, Sama_2222, Sama_0745, Sama_3270, Sama_0031, Sama_2168, Sama_1693, MetaCyc_GH0T_1755_MONOMER, Sama_0032, Sama_2167, MetaCyc_GH0T_32_MONOMER, MetaCyc_GH0T_2252_MONOMER, MetaCyc_GH0T_4_MONOMER, MetaCyc_GH0T_3172_MONOMER, MetaCyc_GH0T_927_MONOMER

Subsystem: Phenylalanine metabolism